# Sulfur cycle - Campylobacter jejuni subsp. jejuni PT14
KEGG pathway cjp01320
Organism: Campylobacter jejuni subsp. jejuni PT14 (Prokaryotes > Bacteria > Campylobacterota > Campylobacter)
Derived from the reference map by orthology, which does not show that the pathway is active here.
Class: Pathway map

Sulfur is one of the six most common chemical elements CHNOPS that constitute living organisms. This map shows a biogeochemical cycle of sulfur compounds and how different microorganisms are responsible for chemical transformations under different environments including atmospheric, hydrospheric and lithospheric environments. Details of chemical reactions and responsible enzymes are shown in map00920 for Sulfur metabolism. Here chemical transformations are represented by KEGG modules, including sulfur reduction from elemental sulfur to hydrogen sulfide by sulfur-reducing bacteria and archaea, sulfide oxidation from hydrogen sulfide to elemental sulfur by sulfur-oxidizing phototrophs, sulfur oxidataion from thiosulfate to sulfate by sulfur-oxidizing chemotrophs, dissimilatory sulfate reduction by sulfate-reducing bacteria and archaea, and assimilatory sulfate reduction by both prokaryotes and eukaryotes excluding animals.

## Reactions
  Sulfate => Adenylyl sulfate. ATP + Sulfate <=> Diphosphate + Adenylyl sulfate (R00529, EC 2.7.7.4). Catalysed by sulfate adenylyltransferase: A911_07745.
  Thiosulfate => Tetrathionate. 2 Thiosulfate + 2 Ferricytochrome c <=> Tetrathionate + 2 Ferrocytochrome c (R00029, EC 1.8.2.2). Catalysed by thiosulfate dehydrogenase: A911_04235, A911_04240.
  Hydrogen sulfide => L-Cysteine. O-Acetyl-L-serine + Hydrogen sulfide <=> L-Cysteine + Acetate (R00897, EC 2.5.1.47). Catalysed by cysteine synthase: A911_04405.

## Modules complete in this genome
  Cysteine biosynthesis, serine => cysteine (M00021)
